Path2Models BMID000000141365: genome-scale metabolic model of Marinomonas posidonica (strain CECT 7376 / NCIMB 14433 / IVIA-Po-181)
Generated automatically from KEGG and MetaCyc with the SuBliMinaL Toolbox for the Path2Models project (PMID 24180668). The file also holds 2070 placeholder transport steps without genes, one for each metabolite, which are not listed.

The model has 2081 reactions, 4078 metabolites and 1661 genes. Metabolites by compartment: intracellular 2023, extracellular 2022, biomass 33.
The model assigns no subsystems; reactions are grouped by the KEGG pathway of their KEGG reaction, so a group may be only a fragment of its pathway. Arrows are two-way because the pipeline did not curate directions.

Subsystems (reactions, genes):
- Reactions with no subsystem: 808, 546
- Purine metabolism: 100, 115
- Pyrimidine metabolism: 87, 74
- Arginine and proline metabolism: 57, 90
- Porphyrin and chlorophyll metabolism: 54, 66
- Pyruvate metabolism: 43, 70
- Amino sugar and nucleotide sugar metabolism: 43, 52
- Glycolysis / Gluconeogenesis: 40, 56
- Glycine, serine and threonine metabolism: 38, 94
- Methane metabolism: 33, 57
- Glyoxylate and dicarboxylate metabolism: 32, 52
- Alanine, aspartate and glutamate metabolism: 32, 61
- Cysteine and methionine metabolism: 30, 43
- Pentose phosphate pathway: 29, 40
- Carbon fixation pathways in prokaryotes: 29, 58
- Fatty acid biosynthesis: 28, 18
- Phenylalanine, tyrosine and tryptophan biosynthesis: 28, 55
- Propanoate metabolism: 27, 32
- Citrate cycle (TCA cycle): 26, 33
- Ubiquinone and other terpenoid-quinone biosynthesis: 26, 21
- One carbon pool by folate: 26, 28
- Benzoate degradation: 25, 37
- Folate biosynthesis: 25, 30
- Valine, leucine and isoleucine biosynthesis: 24, 26
- Aminoacyl-tRNA biosynthesis: 24, 46
- Valine, leucine and isoleucine degradation: 23, 26
- Butanoate metabolism: 23, 34
- Pantothenate and CoA biosynthesis: 23, 41
- Phenylalanine metabolism: 23, 33
- Starch and sucrose metabolism: 22, 26
- Glycerophospholipid metabolism: 22, 29
- Galactose metabolism: 21, 18
- Fatty acid degradation: 21, 19
- Lipopolysaccharide biosynthesis: 21, 28
- Nitrogen metabolism: 20, 32
- Fructose and mannose metabolism: 19, 22
- Aminobenzoate degradation: 19, 24
- Histidine metabolism: 19, 32
- Carbon fixation in photosynthetic organisms: 18, 33
- Terpenoid backbone biosynthesis: 18, 22
- Glutathione metabolism: 17, 25
- Nicotinate and nicotinamide metabolism: 17, 21
- Lysine biosynthesis: 16, 32
- Biotin metabolism: 16, 22
- Inositol phosphate metabolism: 15, 25
- beta-Alanine metabolism: 15, 23
- Vitamin B6 metabolism: 15, 17
- Lysine degradation: 14, 13
- Fatty acid elongation: 14, 12
- Tyrosine metabolism: 14, 23
- Peptidoglycan biosynthesis: 14, 19
- Pentose and glucuronate interconversions: 13, 20
- Sulfur metabolism: 13, 20
- Riboflavin metabolism: 12, 12
- Cyanoamino acid metabolism: 11, 13
- Dioxin degradation: 11, 13
- Toluene degradation: 11, 10
- Thiamine metabolism: 11, 12
- Biosynthesis of unsaturated fatty acids: 10, 15
- Tryptophan metabolism: 10, 14
- Xylene degradation: 10, 11
- Chlorocyclohexane and chlorobenzene degradation: 10, 8
- Selenocompound metabolism: 9, 11
- Streptomycin biosynthesis: 9, 24
- Glycerolipid metabolism: 8, 15
- alpha-Linolenic acid metabolism: 8, 6
- Taurine and hypotaurine metabolism: 7, 13
- D-Glutamine and D-glutamate metabolism: 7, 20
- Styrene degradation: 7, 12
- Phenylpropanoid biosynthesis: 7, 6
- C5-Branched dibasic acid metabolism: 6, 12
- Steroid degradation: 6, 1
- Chloroalkane and chloroalkene degradation: 5, 5
- Ether lipid metabolism: 5, 2
- Arachidonic acid metabolism: 5, 5
- Naphthalene degradation: 5, 5
- Biosynthesis of siderophore group nonribosomal peptides: 4, 8
- Geraniol degradation: 4, 3
- Tropane, piperidine and pyridine alkaloid biosynthesis: 4, 7
- Polycyclic aromatic hydrocarbon degradation: 4, 5
- Polyketide sugar unit biosynthesis: 4, 12
- Lipoic acid metabolism: 4, 2
- Retinol metabolism: 4, 7
- Flavonoid biosynthesis: 4, 3
- Ascorbate and aldarate metabolism: 3, 5
- Synthesis and degradation of ketone bodies: 3, 5
- Glucosinolate biosynthesis: 3, 3
- Caprolactam degradation: 3, 5
- Butirosin and neomycin biosynthesis: 3, 3
- Nitrotoluene degradation: 3, 2
- Atrazine degradation: 2, 7
- Isoquinoline alkaloid biosynthesis: 2, 1
- Fluorobenzoate degradation: 2, 2
- Phosphonate and phosphinate metabolism: 2, 3
- D-Alanine metabolism: 2, 4
- Limonene and pinene degradation: 2, 2
- Novobiocin biosynthesis: 1, 1
- Benzoxazinoid biosynthesis: 1, 6
- Biosynthesis of vancomycin group antibiotics: 1, 2
- Tetracycline biosynthesis: 1, 4
- Aflatoxin biosynthesis: 1, 4
- Penicillin and cephalosporin biosynthesis: 1, 1
- Linoleic acid metabolism: 1, 1
- Zeatin biosynthesis: 1, 1
- N-Glycan biosynthesis: 1, 2
- Ethylbenzene degradation: 1, 1
- Biosynthesis of ansamycins: 1, 3
- Primary bile acid biosynthesis: 1, 1
- Stilbenoid, diarylheptanoid and gingerol biosynthesis: 1, 2
- Drug metabolism - other enzymes: 1, 1
- Biosynthesis of type II polyketide products: 1, 1

Biomass reaction BIOMASS_REACTION: glycine + L-tyrosine zwitterion + L-aspartate(1-) + L-lysinium(1+) + L-threonine zwitterion + L-isoleucine zwitterion + L-leucine zwitterion + L-valine zwitterion + L-argininium(1+) + L-asparagine zwitterion + glutamate(1-) + L-glutamine zwitterion + L-proline + L-histidine zwitterion + L-alanine zwitterion + L-serine + L-cysteine zwitterion + L-methionine zwitterion + L-phenylalanine + L-tryptophan zwitterion + AMP + GMP(3-) + CMP + UMP(2-) + dAMP + dGMP(2-) + dCMP(2-) + dTMP + glycogen + ATP => ADP + phosphate + biomass